A KEGG organism pathway
Organism: Sphingopyxis macrogoltabida 203 (Prokaryotes > Bacteria > Alphaproteobacteria > Sphingopyxis)
Projected from a reference pathway through KEGG orthologs, so not all of it need apply to this organism.

Reaction sequence 1:
1. Pyruvate => (S)-2-Acetolactate. (S)-2-Acetolactate + CO2 <=> 2 Pyruvate (R00226, EC 2.2.1.6). Catalysed by acetolactate synthase I/II/III large subunit: LH19_00670, LH19_03180, LH19_12585; acetolactate synthase I/III small subunit: LH19_12590.
2. (S)-2-Acetolactate <=> 3-Hydroxy-3-methyl-2-oxobutanoic acid (R05071, EC 1.1.1.86). Catalysed by ketol-acid reductoisomerase: LH19_12595.
3. 3-Hydroxy-3-methyl-2-oxobutanoic acid => (R)-2,3-Dihydroxy-3-methylbutanoate. (R)-2,3-Dihydroxy-3-methylbutanoate + NADP+ <=> 3-Hydroxy-3-methyl-2-oxobutanoic acid + NADPH + H+ (R04440, EC 1.1.1.86). Catalysed by ketol-acid reductoisomerase: LH19_12595.
  Alternative to steps 2-3: (S)-2-Acetolactate => (R)-2,3-Dihydroxy-3-methylbutanoate. (R)-2,3-Dihydroxy-3-methylbutanoate + NADP+ <=> (S)-2-Acetolactate + NADPH + H+ (R04439, EC 1.1.1.86). Catalysed by ketol-acid reductoisomerase: LH19_12595.
4. (R)-2,3-Dihydroxy-3-methylbutanoate => 3-Methyl-2-oxobutanoic acid. (R)-2,3-Dihydroxy-3-methylbutanoate <=> 3-Methyl-2-oxobutanoic acid + H2O (R04441, EC 4.2.1.9). Catalysed by dihydroxy-acid dehydratase: LH19_07765.
5. 3-Methyl-2-oxobutanoic acid <=> L-Valine. L-Valine + 2-Oxoglutarate <=> 3-Methyl-2-oxobutanoic acid + L-Glutamate (R01214, EC 2.6.1.42). Catalysed by branched-chain amino acid aminotransferase: LH19_15810.
6. New starting compound: 2-Oxobutanoate => (S)-2-Aceto-2-hydroxybutanoate. Pyruvate + 2-Oxobutanoate <=> (S)-2-Aceto-2-hydroxybutanoate + CO2 (R08648, EC 2.2.1.6). Catalysed by acetolactate synthase I/II/III large subunit: LH19_00670, LH19_03180, LH19_12585; acetolactate synthase I/III small subunit: LH19_12590.
7. (S)-2-Aceto-2-hydroxybutanoate <=> (R)-3-Hydroxy-3-methyl-2-oxopentanoate (R05069, EC 1.1.1.86). Catalysed by ketol-acid reductoisomerase: LH19_12595.
8. (R)-3-Hydroxy-3-methyl-2-oxopentanoate => (R)-2,3-Dihydroxy-3-methylpentanoate. (R)-2,3-Dihydroxy-3-methylpentanoate + NADP+ <=> (R)-3-Hydroxy-3-methyl-2-oxopentanoate + NADPH + H+ (R05068, EC 1.1.1.86). Catalysed by ketol-acid reductoisomerase: LH19_12595.
9. (R)-2,3-Dihydroxy-3-methylpentanoate => (S)-3-Methyl-2-oxopentanoic acid. (R)-2,3-Dihydroxy-3-methylpentanoate <=> (S)-3-Methyl-2-oxopentanoic acid + H2O (R05070, EC 4.2.1.9). Catalysed by dihydroxy-acid dehydratase: LH19_07765.
10. (S)-3-Methyl-2-oxopentanoic acid <=> L-Isoleucine. L-Isoleucine + 2-Oxoglutarate <=> (S)-3-Methyl-2-oxopentanoic acid + L-Glutamate (R02199, EC 2.6.1.42). Catalysed by branched-chain amino acid aminotransferase: LH19_15810.

Reaction sequence 2:
1. Oxaloacetate + Acetyl-CoA => Citrate. Citrate + CoA <=> Acetyl-CoA + H2O + Oxaloacetate (R00351, EC 2.3.3.1, 2.3.3.5). Catalysed by citrate synthase: gltA (LH19_07610); 2-methylcitrate synthase: LH19_12460.
2. Citrate => Isocitrate. Citrate <=> cis-Aconitate + H2O (R01325, EC 4.2.1.3). Catalysed by aconitate hydratase: LH19_10870. Then: Isocitrate <=> cis-Aconitate + H2O (R01900, EC 4.2.1.3). Catalysed by aconitate hydratase: LH19_10870. Alternatively: Citrate <=> Isocitrate (R01324, EC 4.2.1.3). Catalysed by aconitate hydratase: LH19_10870.
3. Isocitrate => 2-Oxoglutarate. Isocitrate + NADP+ <=> Oxalosuccinate + NADPH + H+ (R01899, EC 1.1.1.42). Catalysed by isocitrate dehydrogenase: LH19_16745. Then: Oxalosuccinate <=> 2-Oxoglutarate + CO2 (R00268, EC 1.1.1.42). Catalysed by isocitrate dehydrogenase: LH19_16745. Alternatively: Isocitrate + NADP+ <=> 2-Oxoglutarate + CO2 + NADPH + H+ (R00267, EC 1.1.1.42). Catalysed by isocitrate dehydrogenase: LH19_16745.

Reaction sequence 3:
1. L-Glutamate => N-Acetyl-L-glutamate. Acetyl-CoA + L-Glutamate <=> CoA + N-Acetyl-L-glutamate (R00259, EC 2.3.1.1). Catalysed by glutamate N-acetyltransferase / amino-acid N-acetyltransferase: LH19_18795.
2. N-Acetyl-L-glutamate => N-Acetyl-L-glutamate 5-phosphate. ATP + N-Acetyl-L-glutamate <=> ADP + N-Acetyl-L-glutamate 5-phosphate (R02649, EC 2.7.2.8). Catalysed by acetylglutamate kinase: LH19_23010.
3. N-Acetyl-L-glutamate 5-phosphate => N-Acetyl-L-glutamate 5-semialdehyde. N-Acetyl-L-glutamate 5-semialdehyde + Orthophosphate + NADP+ <=> N-Acetyl-L-glutamate 5-phosphate + NADPH + H+ (R03443, EC 1.2.1.38). Catalysed by N-acetyl-gamma-glutamyl-phosphate reductase: LH19_04760.
4. N-Acetyl-L-glutamate 5-semialdehyde => N-Acetylornithine. N-Acetylornithine + 2-Oxoglutarate <=> N-Acetyl-L-glutamate 5-semialdehyde + L-Glutamate (R02283, EC 2.6.1.11). Catalysed by acetylornithine/N-succinyldiaminopimelate aminotransferase: LH19_09840.
5. N-Acetylornithine => L-Ornithine. N-Acetylornithine + L-Glutamate <=> L-Ornithine + N-Acetyl-L-glutamate (R02282, EC 2.3.1.35). Catalysed by glutamate N-acetyltransferase / amino-acid N-acetyltransferase: LH19_18795.

Reaction sequence 4:
1. 3-Methyl-2-oxobutanoic acid + Acetyl-CoA => alpha-Isopropylmalate. alpha-Isopropylmalate + CoA <=> Acetyl-CoA + 3-Methyl-2-oxobutanoic acid + H2O (R01213, EC 2.3.3.13). Catalysed by 2-isopropylmalate synthase: LH19_12645.
2. alpha-Isopropylmalate => (2R,3S)-3-Isopropylmalate. alpha-Isopropylmalate <=> 2-Isopropylmaleate + H2O (R03968, EC 4.2.1.33). Catalysed by 3-isopropylmalate/(R)-2-methylmalate dehydratase large subunit: LH19_01995, LH19_04480, LH19_13665; 3-isopropylmalate/(R)-2-methylmalate dehydratase small subunit: LH19_02000, LH19_04485, LH19_13660. Then: (2R,3S)-3-Isopropylmalate <=> 2-Isopropylmaleate + H2O (R04001, EC 4.2.1.33). Catalysed by 3-isopropylmalate/(R)-2-methylmalate dehydratase large subunit: LH19_01995, LH19_04480, LH19_13665; 3-isopropylmalate/(R)-2-methylmalate dehydratase small subunit: LH19_02000, LH19_04485, LH19_13660.
3. (2R,3S)-3-Isopropylmalate => 4-Methyl-2-oxopentanoate. (2R,3S)-3-Isopropylmalate + NAD+ <=> (2S)-2-Isopropyl-3-oxosuccinate + NADH + H+ (R04426, EC 1.1.1.85). Catalysed by 3-isopropylmalate dehydrogenase: LH19_09330. Then: 4-Methyl-2-oxopentanoate + CO2 <=> (2S)-2-Isopropyl-3-oxosuccinate (R01652). Non-enzymatic.

Reaction sequence 5:
1. L-Aspartate => 4-Phospho-L-aspartate. ATP + L-Aspartate <=> ADP + 4-Phospho-L-aspartate (R00480, EC 2.7.2.4). Catalysed by aspartate kinase: LH19_04580, LH19_20380.
2. 4-Phospho-L-aspartate => L-Aspartate 4-semialdehyde. L-Aspartate 4-semialdehyde + Orthophosphate + NADP+ <=> 4-Phospho-L-aspartate + NADPH + H+ (R02291, EC 1.2.1.11). Catalysed by aspartate-semialdehyde dehydrogenase: LH19_18865.
3. L-Aspartate 4-semialdehyde => L-2,4-Diaminobutanoate. L-Glutamate + L-Aspartate 4-semialdehyde <=> 2-Oxoglutarate + L-2,4-Diaminobutanoate (R06977, EC 2.6.1.76). Catalysed by diaminobutyrate-2-oxoglutarate transaminase: LH19_20395.
4. L-2,4-Diaminobutanoate => N(gamma)-Acetyldiaminobutyrate. L-2,4-Diaminobutanoate + Acetyl-CoA <=> N(gamma)-Acetyldiaminobutyrate + CoA (R06978, EC 2.3.1.178). Catalysed by L-2,4-diaminobutyric acid acetyltransferase: LH19_20400.
5. N(gamma)-Acetyldiaminobutyrate => Ectoine. N(gamma)-Acetyldiaminobutyrate <=> H2O + Ectoine (R06979, EC 4.2.1.108). Catalysed by L-ectoine synthase: LH19_20390.

Reaction sequence 6 (genes listed for only part of it):
1. Pyruvate => (R)-2-Methylmalate. Reaction R07399. No gene is listed for this step.
2. (R)-2-Methylmalate => 2-Methylmaleate. (R)-2-Methylmalate <=> 2-Methylmaleate + H2O (R03896, EC 4.2.1.35). Catalysed by 3-isopropylmalate/(R)-2-methylmalate dehydratase large subunit: LH19_01995, LH19_04480, LH19_13665; 3-isopropylmalate/(R)-2-methylmalate dehydratase small subunit: LH19_02000, LH19_04485, LH19_13660.
3. 2-Methylmaleate => D-erythro-3-Methylmalate. 2-Methylmaleate + H2O <=> D-erythro-3-Methylmalate (R03898, EC 4.2.1.35). Catalysed by 3-isopropylmalate/(R)-2-methylmalate dehydratase large subunit: LH19_01995, LH19_04480, LH19_13665; 3-isopropylmalate/(R)-2-methylmalate dehydratase small subunit: LH19_02000, LH19_04485, LH19_13660.
4. D-erythro-3-Methylmalate => 2-Oxobutanoate. 2-Oxobutanoate + CO2 + NADH + H+ <=> D-erythro-3-Methylmalate + NAD+ (R00994, EC 1.1.1.85). Catalysed by 3-isopropylmalate dehydrogenase: LH19_09330.

Further reactions:
  Links 2-Oxoglutarate + L-Phenylalanine and L-Glutamate + Phenylpyruvate. L-Phenylalanine + 2-Oxoglutarate <=> Phenylpyruvate + L-Glutamate (R00694, EC 2.6.1.1). Catalysed by aspartate aminotransferase: LH19_19470.
  Links 2-Oxoglutarate + L-Tyrosine and L-Glutamate + 3-(4-Hydroxyphenyl)pyruvate. L-Tyrosine + 2-Oxoglutarate <=> 3-(4-Hydroxyphenyl)pyruvate + L-Glutamate (R00734, EC 2.6.1.1). Catalysed by aspartate aminotransferase: LH19_19470.
  2-Oxoglutarate => Succinyl-CoA. 2 Reduced ferredoxin + Succinyl-CoA + CO2 + 2 H+ <=> 2 Oxidized ferredoxin + 2-Oxoglutarate + CoA (R01197, EC 1.2.7.11, 1.2.7.3). Catalysed by 2-oxoglutarate/2-oxoacid ferredoxin oxidoreductase subunit alpha: LH19_08555; 2-oxoglutarate/2-oxoacid ferredoxin oxidoreductase subunit beta: LH19_08560.
  2-Oxoglutarate => Succinyl-CoA. 2-Oxoglutarate + CoA + NAD+ <=> Succinyl-CoA + CO2 + NADH + H+ (R08549, EC 1.2.1.105). Catalysed by 2-oxoglutarate dehydrogenase E1 component: sucA (LH19_01380); dihydrolipoyl dehydrogenase: LH19_01395, LH19_08085; 2-oxoglutarate dehydrogenase E2 component (dihydrolipoamide succinyltransferase): LH19_01385.
  2-Oxoadipate => Glutaryl-CoA. 2-Oxoadipate + CoA + NAD+ <=> Glutaryl-CoA + CO2 + NADH + H+ (R01933, EC 1.2.1.-). Catalysed by dihydrolipoyl dehydrogenase: LH19_01395, LH19_08085; 2-oxoglutarate dehydrogenase E2 component (dihydrolipoamide succinyltransferase): LH19_01385.
  Pyruvate => Acetyl-CoA. Pyruvate + CoA + NAD+ <=> Acetyl-CoA + CO2 + NADH + H+ (R00209, EC 1.2.1.104). Catalysed by pyruvate dehydrogenase E1 component subunit alpha: LH19_10420; pyruvate dehydrogenase E1 component subunit beta: LH19_10415; dihydrolipoyl dehydrogenase: LH19_01395, LH19_08085; pyruvate dehydrogenase E2 component (dihydrolipoyllysine-residue acetyltransferase): LH19_08075.
  Pyruvate => Acetyl-CoA. 2 Reduced ferredoxin + Acetyl-CoA + CO2 + 2 H+ <=> 2 Oxidized ferredoxin + Pyruvate + CoA (R01196, EC 1.2.7.11). Catalysed by 2-oxoglutarate/2-oxoacid ferredoxin oxidoreductase subunit alpha: LH19_08555; 2-oxoglutarate/2-oxoacid ferredoxin oxidoreductase subunit beta: LH19_08560.
  3-Methyl-2-oxobutanoic acid => 2-Methylpropanoyl-CoA. 3-Methyl-2-oxobutanoic acid + CoA + NAD+ <=> 2-Methylpropanoyl-CoA + CO2 + NADH + H+ (R01210, EC 1.2.1.25). Catalysed by 2-oxoisovalerate dehydrogenase E1 component subunit alpha: LH19_09665; 2-oxoisovalerate dehydrogenase E1 component subunit beta: LH19_09660; dihydrolipoyl dehydrogenase: LH19_01395, LH19_08085; 2-oxoisovalerate dehydrogenase E2 component (dihydrolipoyl transacylase): LH19_09655; 2-oxoisovalerate dehydrogenase E1 component: LH19_24970.
  2-Oxobutanoate <=> (S)-2-Aminobutanoate. (S)-2-Aminobutanoate + 2-Oxoglutarate <=> 2-Oxobutanoate + L-Glutamate (R10991, EC 2.6.1.42). Catalysed by branched-chain amino acid aminotransferase: LH19_15810.
  (S)-3-Methyl-2-oxopentanoic acid => (S)-2-Methylbutanoyl-CoA. (S)-3-Methyl-2-oxopentanoic acid + CoA + NAD+ <=> (S)-2-Methylbutanoyl-CoA + CO2 + NADH + H+ (R03171, EC 1.2.1.25). Catalysed by 2-oxoisovalerate dehydrogenase E1 component subunit alpha: LH19_09665; 2-oxoisovalerate dehydrogenase E1 component subunit beta: LH19_09660; dihydrolipoyl dehydrogenase: LH19_01395, LH19_08085; 2-oxoisovalerate dehydrogenase E2 component (dihydrolipoyl transacylase): LH19_09655; 2-oxoisovalerate dehydrogenase E1 component: LH19_24970.
  Oxaloacetate <=> L-Aspartate. L-Aspartate + 2-Oxoglutarate <=> Oxaloacetate + L-Glutamate (R00355, EC 2.6.1.1). Catalysed by aspartate aminotransferase: LH19_19470.
  alpha-Isopropylmalate => (2R,3S)-3-Isopropylmalate. (2R,3S)-3-Isopropylmalate <=> alpha-Isopropylmalate (R10170, EC 4.2.1.33). Catalysed by 3-isopropylmalate/(R)-2-methylmalate dehydratase large subunit: LH19_01995, LH19_04480, LH19_13665; 3-isopropylmalate/(R)-2-methylmalate dehydratase small subunit: LH19_02000, LH19_04485, LH19_13660.
  (2R,3S)-3-Isopropylmalate => 4-Methyl-2-oxopentanoate. (2R,3S)-3-Isopropylmalate + NAD+ <=> 4-Methyl-2-oxopentanoate + CO2 + NADH + H+ (R10052, EC 1.1.1.85). Catalysed by 3-isopropylmalate dehydrogenase: LH19_09330.
  4-Methyl-2-oxopentanoate <=> L-Leucine. L-Leucine + 2-Oxoglutarate <=> 4-Methyl-2-oxopentanoate + L-Glutamate (R01090, EC 2.6.1.42). Catalysed by branched-chain amino acid aminotransferase: LH19_15810.
  4-Methyl-2-oxopentanoate => 3-Methylbutanoyl-CoA. 4-Methyl-2-oxopentanoate + CoA + NAD+ <=> 3-Methylbutanoyl-CoA + CO2 + NADH + H+ (R01651, EC 1.2.1.25). Catalysed by 2-oxoisovalerate dehydrogenase E1 component subunit alpha: LH19_09665; 2-oxoisovalerate dehydrogenase E1 component subunit beta: LH19_09660; dihydrolipoyl dehydrogenase: LH19_01395, LH19_08085; 2-oxoisovalerate dehydrogenase E2 component (dihydrolipoyl transacylase): LH19_09655; 2-oxoisovalerate dehydrogenase E1 component: LH19_24970.
  2-(2'-Methylthio)ethylmalic acid <=> 3-(2'-Methylthio)ethylmalic acid (R08620, EC 4.2.1.170). Catalysed by 3-isopropylmalate/(R)-2-methylmalate dehydratase large subunit: LH19_01995, LH19_04480, LH19_13665.
  Links 2-Oxo-5-methylthiopentanoic acid and Homomethionine. 2-Oxo-5-methylthiopentanoic acid + L-Amino acid <=> Homomethionine + 2-Oxo acid (R08622, EC 2.6.1.-). Catalysed by branched-chain amino acid aminotransferase: LH19_15810.
  2-(3'-Methylthio)propylmalic acid <=> 3-(3'-Methylthio)propylmalic acid (R08624, EC 4.2.1.170). Catalysed by 3-isopropylmalate/(R)-2-methylmalate dehydratase large subunit: LH19_01995, LH19_04480, LH19_13665.
  Links 2-Oxo-6-methylthiohexanoic acid and Dihomomethionine. 2-Oxo-6-methylthiohexanoic acid + L-Amino acid <=> Dihomomethionine + 2-Oxo acid (R08626, EC 2.6.1.-). Catalysed by branched-chain amino acid aminotransferase: LH19_15810.
  2-(4'-Methylthio)butylmalic acid <=> 3-(4'-Methylthio)butylmalic acid (R08628, EC 4.2.1.170). Catalysed by 3-isopropylmalate/(R)-2-methylmalate dehydratase large subunit: LH19_01995, LH19_04480, LH19_13665.
  2-(5'-Methylthio)pentylmalic acid <=> 3-(5'-Methylthio)pentylmalic acid (R08634, EC 4.2.1.170). Catalysed by 3-isopropylmalate/(R)-2-methylmalate dehydratase large subunit: LH19_01995, LH19_04480, LH19_13665.
  2-(6'-Methylthio)hexylmalic acid <=> 3-(6'-Methylthio)hexylmalic acid (R08641, EC 4.2.1.170). Catalysed by 3-isopropylmalate/(R)-2-methylmalate dehydratase large subunit: LH19_01995, LH19_04480, LH19_13665.
  2-(7'-Methylthio)heptylmalic acid <=> 3-(7'-Methylthio)heptylmalic acid (R08645, EC 4.2.1.170). Catalysed by 3-isopropylmalate/(R)-2-methylmalate dehydratase large subunit: LH19_01995, LH19_04480, LH19_13665.

This pathway is 2-Oxocarboxylic acid metabolism - Sphingopyxis macrogoltabida 203.
KEGG pathway smaz01210
Class: Pathway map

Modules complete in this genome:
  Valine/isoleucine biosynthesis, pyruvate => valine / 2-oxobutanoate => isoleucine (M00019)
  Ornithine biosynthesis, glutamate => ornithine (M00028)
  Ectoine biosynthesis, aspartate => ectoine (M00033)
  Citrate cycle, first carbon oxidation, oxaloacetate => 2-oxoglutarate (M00010)
  Citrate cycle, second carbon oxidation, 2-oxoglutarate => oxaloacetate (M00011)
  Leucine biosynthesis, 2-oxoisovalerate => 2-oxoisocaproate (M00432)
  Pyruvate oxidation, pyruvate => acetyl-CoA (M00307)
